One subsystem of AGORA2 Campylobacter jejuni subsp jejuni 87330, a genome-scale metabolic model of Campylobacter jejuni subsp jejuni 87330, version 2.01: 15 reactions and 10 genes.

- gamma-Coniceine + NADPH ⇌ Coniine + NADP+ in the cytosol. Gamma-Coniceine reductase, encoded by WP_002851452.1.
- Caffeoyl-CoA + Pelargonidin 3,5-di-beta-D-glucoside ⇌ CoA + H+ + Pelargonidin 3-glucoside 5-caffeoylglucoside in the cytosol. hydroxycinnamoyl-CoA:anthocyanidin 3,5-diglucoside 5-O-glucoside-6-O-hydroxycinnamoyltransferase, encoded by CJE33_RS08090.
- Caffeoyl-CoA + Delphinidin 3,5-diglucoside ⇌ CoA + Delphinidin 3-glucoside 5-caffoyl-glucoside + H+ in the cytosol. hydroxycinnamoyl-CoA:anthocyanidin 3,5-diglucoside 5-O-glucoside-6-O-hydroxycinnamoyltransferase, encoded by CJE33_RS08090.
- 4-coumaroyl-CoA(4-) + Pelargonidin 3,5-di-beta-D-glucoside ⇌ Pelargonidin 3-O-beta-D-glucoside 5-O-(6-coumaroyl-beta-D-glucoside) + CoA in the cytosol. hydroxycinnamoyl-CoA:anthocyanidin 3,5-diglucoside 5-O-glucoside-6-O-hydroxycinnamoyltransferase, encoded by CJE33_RS08090.
- 4-coumaroyl-CoA(4-) + Delphinidin 3,5-diglucoside ⇌ Delphinidin 3-O-beta-D-glucoside 5-O-(6-coumaroyl-beta-D-glucoside) + CoA in the cytosol. hydroxycinnamoyl-CoA:anthocyanidin 3,5-diglucoside 5-O-glucoside-6-O-hydroxycinnamoyltransferase, encoded by CJE33_RS08090.
- Caffeoyl-CoA + Cyanin ⇌ Cyanidin 3-glucoside 5-caffeoylglucoside + CoA + H+ in the cytosol. hydroxycinnamoyl-CoA:anthocyanidin 3,5-diglucoside 5-O-glucoside-6-O-hydroxycinnamoyltransferase, encoded by CJE33_RS08090.
- 4-coumaroyl-CoA(4-) + Cyanin ⇌ Cyanidin 3-O-beta-D-glucoside 5-O-(6-coumaroyl-beta-D-glucoside) + CoA in the cytosol. hydroxycinnamoyl-CoA:anthocyanidin 3,5-diglucoside 5-O-glucoside-6-O-hydroxycinnamoyltransferase, encoded by CJE33_RS08090.
- anthranilate + Malonyl-CoA ⇌ CoA + N-Malonylanthranilate in the cytosol. Malonyl-CoA:anthranilate N-malonyltransferase, encoded by WP_002851311.1 or CJE33_RS04100.
- 16-Methoxy-2,3-dihydro-3-hydroxytabersonine + S-Adenosyl-L-methionine ⇌ S-Adenosyl-L-homocysteine + Deacetoxyvindoline + H+ in the cytosol. S-adenosyl-L-methionine:16-methoxy-2,3-dihydro-3-hydroxytabersonine N-methyltransferase, encoded by CJE33_RS05220 or WP_002783229.1.
- S-Adenosyl-L-methionine + Apigenin ⇌ Acacetin + S-Adenosyl-L-homocysteine + H+ in the cytosol. S-Adenosyl-L-methionine:5,7,4-trihydroxyflavone 4-O-methyltransferase, encoded by CJE33_RS07500.
- NAD+ + (R)-Mandelate ⇌ Benzoylformate + H+ + NADH in the cytosol. (R)-mandelate:NAD+ 2-oxidoreductase, encoded by CJE33_RS03440 or WP_002890030.1.
- H2O + NAD+ + (R)-(+)-Citronellal ⇌ Citronellate + 2 H+ + NADH in the cytosol. (R)-(+)-Citronellal:NAD+ Oxidoreductase, encoded by WP_002890030.1 or CJE33_RS03440.
- H2O + NAD+ + (S)-3,7-Dimethyloct-6-enal ⇌ Citronellate + 2 H+ + NADH in the cytosol. (S)-(-)-Citronellal:NAD+ Oxidoreductase, encoded by CJE33_RS03440 or WP_002890030.1.
- Violaxanthin ⇌ Neoxanthin in the cytosol. violaxanthin-neoxanthin isomerase (epoxide-opening), encoded by WP_002852934.1.
- 9-cis-Neoxanthin ⇌ 9-cis-Violaxanthin in the cytosol. violaxanthin-neoxanthin isomerase (epoxide-opening), encoded by WP_002852934.1.

Genes: WP_002851452.1, CJE33_RS08090, WP_002851311.1, CJE33_RS04100, CJE33_RS05220, WP_002783229.1, CJE33_RS03440, WP_002890030.1, CJE33_RS07500, WP_002852934.1

Subsystem: Flavonoid, isoflavonoid, and polyphenol metabolism